['O2 exchange'] in an organism or community that the file does not name
Subsystem of Empty model structure (CompBtBs/COBRAxy), a genome-scale metabolic model of an organism or community that the file does not name. It holds 1 reaction.

Boundary reactions, extracellular, enters the system: O2x.